One subsystem of Model Exported from COBRA Toolbox (hongzhonglu/yeast_GEM_multi_omics_analysis), a genome-scale metabolic model of Saccharomyces cerevisiae S288C: 3 reactions and 3 genes.

1. GPI-anchor assembly, step 2
   6-(N-acetyl-alpha-D-glucosaminyl)-1-phosphatidyl-1D-myo-inositol + H2O <-> 6-(alpha-D-glucosaminyl)-1-phosphatidyl-1D-myo-inositol + acetate + H+  (cytoplasm)
   Genes: GPI12
   Note: alternative MetaNetX ID MNXR95258 (PR #220) | KEGG ID curated (PR #220)

2. acylation of GPI inositol at 2 position, GPI-anchor assembly, step 3
   6-(alpha-D-glucosaminyl)-1-phosphatidyl-1D-myo-inositol + palmitoyl-CoA <-> 6-(alpha-D-glucosaminyl)-O-acyl-1-phosphatidyl-1D-myo-inositol + CoA  (cytoplasm)
   Genes: GWT1

3. GPI-anchor assembly, step 8
   6-O-{alpha-D-mannosyl-(1->6)-2-O-[(2-aminoethyl)phosphoryl]-alpha-D-mannosyl-(1->4)-alpha-D-glucosaminyl}-O-acyl-1-phosphatidyl-1D-myo-inositol + dolichyl D-mannosyl phosphate <-> 6-O-{alpha-D-mannosyl-(1->2)-alpha-D-mannosyl-(1->6)-2-O-[(2-aminoethyl)phosphoryl]-alpha-D-mannosyl-(1->4)-alpha-D-glucosaminyl}-O-acyl-1-phosphatidyl-1D-myo-inositol  (cytoplasm)
   Genes: GPI10

Subsystem: Glycosylphosphatidylinositol (gpi)-anchor biosynthesis